Pathway: Homologous recombination - Dysgonomonas sp. HDW5B
KEGG pathway dyh03440
Organism: Dysgonomonas sp. HDW5B (Prokaryotes > Bacteria > Bacteroidota > Dysgonomonas)
Derived from the reference map by orthology, which does not show that the pathway is active here.
Only part of this genome's gene assignments is listed here.
Class: Genetic Information Processing > Replication and repair

[Genes]
* pnp (G7051_03605): polyribonucleotide nucleotidyltransferase [K00962; EC 2.7.7.8]
* ruvC (G7051_03050): crossover junction endodeoxyribonuclease RuvC [K01159; EC 3.1.21.10]
* dnaB (G7051_16120): replicative DNA helicase [K02314; EC 5.6.2.3]
* dnaG (G7051_09310): DNA primase [K02316; EC 2.7.7.101]
* polA (G7051_07155): DNA polymerase I [K02335; EC 2.7.7.7]
* dnaE (G7051_09160): DNA polymerase III subunit alpha [K02337; EC 2.7.7.7]
* dnaN (G7051_17040): DNA polymerase III subunit beta [K02338; EC 2.7.7.7]
* dnaN (G7051_17860): DNA polymerase III subunit beta [K02338; EC 2.7.7.7]
* holA (G7051_04475): DNA polymerase III subunit delta [K02340; EC 2.7.7.7]
* G7051_02415: DNA polymerase III subunit delta' [K02341; EC 2.7.7.7]
* G7051_11125: 3'-5' exonuclease [K02342; EC 2.7.7.7]
* G7051_17035: 3'-5' exonuclease [K02342; EC 2.7.7.7]
* G7051_17615: hypothetical protein [K02342; EC 2.7.7.7]
* ssb (G7051_02245): single-strand DNA-binding protein [K03111]
* topB (G7051_09235): DNA topoisomerase III [K03169; EC 5.6.2.1]
* G7051_10475: ATP-dependent exonuclease [K03546]
* sbcD (G7051_08960): DNA repair protein SbcD/Mre11 [K03547]
* sbcD (G7051_10470): DNA repair protein SbcD/Mre11 [K03547]
* ruvB (G7051_07500): Holliday junction branch migration DNA helicase RuvB [K03551; EC 5.6.2.4]
* recA (G7051_06065): recombination protein RecA [K03553]
* recO (G7051_13805): DNA repair protein RecO (recombination protein O) [K03584]
* recF (G7051_02210): DNA replication and repair protein RecF [K03629]
* recN (G7051_17815): DNA repair protein RecN (Recombination protein N) [K03631]
* recQ (G7051_03950): DNA helicase RecQ [K03654; EC 5.6.2.4]
* G7051_14985: RecQ family ATP-dependent DNA helicase [K03654; EC 5.6.2.4]
* recG (G7051_07510): ATP-dependent DNA helicase RecG [K03655; EC 5.6.2.4]
* G7051_03440: UvrD-helicase domain-containing protein [K03657; EC 5.6.2.4]
* priA (G7051_06440): primosomal protein N' [K04066; EC 5.6.2.4]
* recR (G7051_15340): recombination protein RecR [K06187]
* recJ (G7051_14995): single-stranded-DNA-specific exonuclease [K07462; EC 3.1.-.-]
